Fructose and mannose metabolism in Escherichia coli TA206
Subsystem of AGORA2 Escherichia coli TA206, a genome-scale metabolic model of Escherichia coli TA206, version 2.01. It holds 19 reactions and 18 genes.

1. D-Fructose 1-Phosphate D-Glyceraldehyde-3-Phosphate-Lyase (FBA2), EC 4.1.2.13
   D-Fructose 1-phosphate <=> Dihydroxyacetone phosphate + D-Glyceraldehyde  (cytosol)
   Genes: ECKG_RS10395

2. L-fuculose 1-phosphate aldolase (FCLPA), EC 4.1.2.17
   L-Fuculose 1-phosphate <=> Dihydroxyacetone phosphate + (S)-lactaldehyde  (cytosol)
   Genes: ECKG_RS11060

3. Rhamnulose-1-phosphate aldolase (RMPA), EC 4.1.2.19
   L-Rhamnulose 1-phosphate <=> Dihydroxyacetone phosphate + (S)-lactaldehyde  (cytosol)
   Genes: ECKG_RS03930

4. L-fucose isomerase (FCI), EC 5.3.1.25
   L-fucose <=> L-fuculose  (cytosol)
   Genes: ECKG_RS11050

5. L-fuculokinase (FCLK), EC 2.7.1.51
   ATP + L-fuculose => ADP + L-Fuculose 1-phosphate + H+  (cytosol)
   Genes: ECKG_RS11045

6. Hexokinase (D-Mannose:ATP) (HEX4), EC 2.7.1.1, 2.7.1.7
   ATP + D-Mannose => ADP + H+ + D-Mannose 6-phosphate  (cytosol)

7. Mannose-6-Phosphate Isomerase (MAN6PI), EC 5.3.1.8
   D-Mannose 6-phosphate <=> D-Fructose 6-phosphate  (cytosol)
   Genes: ECKG_RS16995 or ECKG_RS14580

8. mannitol-1-phosphate 5-dehydrogenase (M1PD), EC 1.1.1.17
   D-Mannitol 1-phosphate + NAD+ <=> D-Fructose 6-phosphate + H+ + NADH  (cytosol)
   Genes: ECKG_RS06350

9. sorbitol-6-phosphate dehydrogenase (SBTPD), EC 1.1.1.140
   NAD+ + D-Sorbitol 6-phosphate <=> D-Fructose 6-phosphate + H+ + NADH  (cytosol)
   Genes: ECKG_RS11515 or ECKG_RS03285

10. Phosphomannomutase (PMANM), EC 5.4.2.8
   D-Mannose 1-phosphate <=> D-Mannose 6-phosphate  (cytosol)
   Genes: ECKG_RS14585

11. Mannose-1-Phosphate Guanylyltransferase (GDP) (MAN1PT2), EC 2.7.7.22
   GDP + H+ + D-Mannose 1-phosphate => GDP-alpha-D-mannose(2-) + phosphate  (cytosol)
   Genes: ECKG_RS14580

12. GDP-D-Mannose Dehydratase (GMAND), EC 4.2.1.47
   GDP-alpha-D-mannose(2-) => GDP-4-dehydro-6-deoxy-alpha-D-mannose(2-) + H2O  (cytosol)
   Genes: ECKG_RS14560

13. GDP-L-Fucose Synthase (GFUCS), EC 1.1.1.271
   GDP-4-dehydro-6-deoxy-alpha-D-mannose(2-) + H+ + NADPH => GDP-L-fucose(2-) + NADP+  (cytosol)
   Genes: ECKG_RS14565

14. Alpha-galactosidase (EC 3.2.1.22) (MANA4)
   H2O + mannotriose (beta-1,4) <=> D-Galactose + Melibiose  (cytosol)
   Genes: ECKG_RS02790

15. L-rhamnose isomerase (RMI), EC 5.3.1.14
   L-Rhamnose <=> L-Rhamnulose  (cytosol)
   Genes: ECKG_RS03925

16. rhamnulokinase (RMK), EC 2.7.1.5
   ATP + L-Rhamnulose => ADP + H+ + L-Rhamnulose 1-phosphate  (cytosol)
   Genes: ECKG_RS03920

17. L-sorbose 1-phosphate reductase (SRBL1PR), EC 1.1.1.-
   NADPH + L-Sorbose 1-phosphate <=> NADP+ + D-Sorbitol 6-phosphate  (cytosol)
   Genes: ECKG_RS03310

18. xylose isomerase (XYLI2), EC 5.3.1.5
   D-glucose <=> D-Fructose  (cytosol)
   Genes: ECKG_RS06530

19. Hexokinase (D-Fructose:ATP) (HEX7), EC 2.7.1.1, 2.7.1.4
   ATP + D-Fructose => ADP + D-Fructose 6-phosphate + H+  (cytosol)